One subsystem of blankName (saracardoso/Metabolic_Models), a genome-scale metabolic model of Homo sapiens: 49 reactions and 16 genes.

- LacCer pool + UDP-N-acetylglucosamine => H+ + lc3Cer + UDP in the Golgi apparatus. MAR08275 (EC 2.4.1.206), encoded by B3GNT5.
- lc3Cer + UDP-galactose => H+ + lc4Cer + UDP in the Golgi apparatus. MAR08276 (EC 2.4.1.-), encoded by B3GALT5. Closed in the default model.
- GDP-L-fucose + lc4Cer => GDP + H+ + type I H glycolipid in the Golgi apparatus. MAR08262 (EC 2.4.1.69), encoded by FUT1 or FUT2. Closed in the default model.
- type I H glycolipid + UDP-N-acetyl-D-galactosamine => H+ + type I A glycolipid + UDP in the Golgi apparatus. MAR08263, encoded by ABO. Closed in the default model.
- GDP-L-fucose + type I A glycolipid => fucacgalfucgalacglcgalgluside heparan sulfate + GDP + H+ in the Golgi apparatus. MAR08264 (EC 2.4.1.65), encoded by FUT5 or FUT6 or FUT3. Closed in the default model.
- type I H glycolipid + UDP-galactose => H+ + type I B glycolipid + UDP in the Golgi apparatus. MAR08267 (EC 2.4.1.40), encoded by ABO. Closed in the default model.
- GDP-L-fucose + type I B glycolipid => fucgalfucgalacglcgalgluside heparan sulfate + GDP + H+ in the Golgi apparatus. MAR08268 (EC 2.4.1.65), encoded by FUT5 or FUT6 or FUT3. Closed in the default model.
- GDP-L-fucose + type I H glycolipid => GDP + glycolipid + H+ in the Golgi apparatus. MAR08271 (EC 2.4.1.65), encoded by FUT5 or FUT6 or FUT3. Closed in the default model.
- GDP-L-fucose + type I H glycolipid => GDP + H+ + Leb Glycolipid in the Golgi apparatus. Fucosyltransferase 3 (Galactoside 3 (4)-L-Fucosyltransferase, Lewis Blood Group Included) 1 (EC 2.4.1.65), encoded by FUT3. PMID 12424536, 12493760, 1977660. Closed in the default model.
- CMP-N-acetylneuraminate + lc4Cer => acngalacglcgalgluside heparan sulfate + CMP + H+ in the Golgi apparatus. MAR08318 (EC 2.4.99.6), encoded by ST3GAL4 or ST3GAL3. Closed in the default model.
- acngalacglcgalgluside heparan sulfate + GDP-L-fucose => GDP + H+ + IV3Neu5Ac,III4Fuc-Lc4Cer in the Golgi apparatus. MAR08319, encoded by FUT3. Closed in the default model.
- lc3Cer + UDP-galactose => H+ + lactoneotetraosylceramide + UDP in the Golgi apparatus. MAR08277 (EC 2.4.1.-), encoded by B3GNT3.
- lactoneotetraosylceramide + UDP-N-acetylglucosamine => H+ + nLc5Cer + UDP in the Golgi apparatus. MAR08278 (EC 2.4.1.-), encoded by B3GNT2.
- nLc5Cer [Golgi apparatus] + UDP-galactose [Golgi apparatus] => H+ [Golgi apparatus] + nLc6Cer [cytosol] + UDP [Golgi apparatus]. MAR08279 (EC 2.4.1.-), encoded by B3GNT3. Closed in the default model.
- nLc5Cer + UDP-galactose => H+ + nLc6Cer + UDP in the Golgi apparatus. UDP-GlcNac:Betagal Beta-1, 3-N-Acetylglucosaminyltransferase 3, Golgi Apparatus, encoded by B3GNT3. PMID 10072769.
- GDP-L-fucose + nLc6Cer => GDP + H+ + VI2Fuc-nLc6 in the Golgi apparatus. MAR08291 (EC 2.4.1.69), encoded by FUT1 or FUT2.
- UDP-N-acetyl-D-galactosamine + VI2Fuc-nLc6 => acgalfucgalacglcgal14acglcgalgluside heparan sulfate + H+ + UDP in the Golgi apparatus. MAR08292 (EC 2.4.1.40), encoded by ABO. Closed in the default model.
- acgalfucgalacglcgal14acglcgalgluside heparan sulfate + UDP-galactose => galacgalfucgalacglcgal14acglcgalgluside heparan sulfate + H+ + UDP in the Golgi apparatus. MAR08293 (EC 2.4.1.-), encoded by B3GNT3. Closed in the default model.
- galacgalfucgalacglcgal14acglcgalgluside heparan sulfate + GDP-L-fucose => fucgalacgalfucgalacglcgal14acglcgalgluside heparan sulfate + GDP + H+ in the Golgi apparatus. MAR08294 (EC 2.4.1.69), encoded by FUT1 or FUT2. Closed in the default model.
- fucgalacgalfucgalacglcgal14acglcgalgluside heparan sulfate + UDP-N-acetyl-D-galactosamine => H+ + type IIIAb + UDP in the Golgi apparatus. MAR08295 (EC 2.4.1.40), encoded by ABO. Closed in the default model.
- UDP-galactose + VI2Fuc-nLc6 => galfucgalacglcgal14acglcgalgluside heparan sulfate + H+ + UDP in the Golgi apparatus. MAR08298 (EC 2.4.1.40), encoded by ABO. Closed in the default model.
- GDP-L-fucose + VI2Fuc-nLc6 => fucfucgalacglcgal14acglcgalgluside heparan sulfate + GDP + H+ in the Golgi apparatus. MAR08330 (EC 2.4.1.-), encoded by FUT9.
- fucfucgalacglcgal14acglcgalgluside heparan sulfate + GDP-L-fucose => fucfucfucgalacglcgal14acglcgalgluside heparan sulfate + GDP + H+ in the Golgi apparatus. MAR08331 (EC 2.4.1.-), encoded by FUT9.
- nLc6Cer + UDP-N-acetylglucosamine => H+ + nLc7Cer + UDP in the Golgi apparatus. MAR08305, encoded by B3GNT2. Closed in the default model.
- nLc7Cer + UDP-galactose => H+ + nLc8Cer + UDP in the Golgi apparatus. MAR08306 (EC 2.4.1.-), encoded by B3GNT3. Closed in the default model.
- GDP-L-fucose + nLc8Cer => fucgalacglc13galacglcgal14acglcgalgluside heparan sulfate + GDP + H+ in the Golgi apparatus. MAR08307 (EC 2.4.1.-), encoded by FUT9. Closed in the default model.
- fucgalacglc13galacglcgal14acglcgalgluside heparan sulfate + GDP-L-fucose => fucfucgalacglc13galacglcgal14acglcgalgluside heparan sulfate + GDP + H+ in the Golgi apparatus. MAR08308 (EC 2.4.1.-), encoded by FUT9. Closed in the default model.
- fucfucgalacglc13galacglcgal14acglcgalgluside heparan sulfate + GDP-L-fucose => fucfucfucgalacglc13galacglcgal14acglcgalgluside heparan sulfate + GDP + H+ in the Golgi apparatus. MAR08309 (EC 2.4.1.-), encoded by FUT9. Closed in the default model.
- nLc6Cer + UDP-N-acetylglucosamine => G00077 + H+ + UDP in the Golgi apparatus. MAR08316 (EC 2.4.1.150), encoded by GCNT2. Closed in the default model.
- G00077 [Golgi apparatus] + UDP-galactose [Golgi apparatus] => H+ [cytosol] + iso-nLc8Cer [cytosol] + UDP [Golgi apparatus]. MAR08317 (EC 2.4.1.-), encoded by B3GNT3. Closed in the default model.
- G00077 + UDP-galactose => H+ + UDP + I-Antigen in the Golgi apparatus. UDP-GlcNac:Betagal Beta-1, 3-N-Acetylglucosaminyltransferase 3, Golgi Apparatus, encoded by B3GNT3. PMID 10072769. Closed in the default model.
- 2 GDP-L-fucose + I-Antigen => fucfucgalacglcgalacglcgal14acglcgalgluside heparan sulfate + 2 GDP + 2 H+ in the Golgi apparatus. Galactoside 2-Alpha-L-Fucosyltransferase 1 (EC 2.4.1.69), encoded by FUT1. PMID 2118655. Closed in the default model.
- fucfucgalacglcgalacglcgal14acglcgalgluside heparan sulfate + 2 UDP-galactose => galgalfucfucgalacglcgalacglcgal14acglcgalgluside heparan sulfate + 2 H+ + 2 UDP in the Golgi apparatus. MAR08302 (EC 2.4.1.40), encoded by ABO. Closed in the default model.
- GDP-L-fucose + nLc6Cer => GDP + H+ + V3Fuc-nLc6Cer in the Golgi apparatus. MAR08332 (EC 2.4.1.-), encoded by FUT9. Closed in the default model.
- GDP-L-fucose + V3Fuc-nLc6Cer => fucfuc132galacglcgal14acglcgalgluside heparan sulfate + GDP + H+ in the Golgi apparatus. MAR08333 (EC 2.4.1.-), encoded by FUT9. Closed in the default model.
- GDP-L-fucose + nLc6Cer => GDP + H+ + III3Fuc-nLc6Cer in the Golgi apparatus. MAR08334 (EC 2.4.1.-), encoded by FUT9. Closed in the default model.
- CMP-N-acetylneuraminate + nLc6Cer => CMP + H+ + VI3NeuAc-nLc6Cer in the Golgi apparatus. MAR08337 (EC 2.4.99.10), encoded by ST3GAL6. Closed in the default model.
- GDP-L-fucose + lactoneotetraosylceramide => GDP + H+ + type II H glycolipid in the Golgi apparatus. MAR08280 (EC 2.4.1.69), encoded by FUT1 or FUT2. Closed in the default model.
- type II H glycolipid + UDP-galactose => galfuc12gal14acglcgalgluside heparan sulfate + H+ + UDP in the Golgi apparatus. MAR08281 (EC 2.4.1.40), encoded by ABO. Closed in the default model.
- type II H glycolipid + UDP-N-acetyl-D-galactosamine => acgalfuc12gal14acglcgalgluside heparan sulfate + H+ + UDP in the Golgi apparatus. MAR08284 (EC 2.4.1.40), encoded by ABO. Closed in the default model.
- acgalfuc12gal14acglcgalgluside heparan sulfate + UDP-galactose => galacgalfuc12gal14acglcgalgluside heparan sulfate + H+ + UDP in the Golgi apparatus. MAR08285 (EC 2.4.1.-), encoded by B3GNT3. Closed in the default model.
- galacgalfuc12gal14acglcgalgluside heparan sulfate + GDP-L-fucose => GDP + H+ + type III H glycolipid in the Golgi apparatus. MAR08286 (EC 2.4.1.69), encoded by FUT1 or FUT2. Closed in the default model.
- type III H glycolipid + UDP-N-acetyl-D-galactosamine => H+ + type III A glycolipid + UDP in the Golgi apparatus. MAR08288 (EC 2.4.1.40), encoded by ABO. Closed in the default model.
- GDP-L-fucose + type II H glycolipid => GDP + glycolipid + H+ in the Golgi apparatus. MAR08287 (EC 2.4.1.-), encoded by FUT9. Closed in the default model.
- GDP-L-fucose + type II H glycolipid => GDP + H+ + Ley Glycolipid in the Golgi apparatus. Alpha- (1, 3)-Fucosyltransferase (EC 2.4.1.152), encoded by FUT9. PMID 10386598. Closed in the default model.
- GDP-L-fucose + lactoneotetraosylceramide => GDP + H+ + lacto-N-fucopentaosyl-III-ceramide in the Golgi apparatus. MAR08322 (EC 2.4.1.-), encoded by FUT9. Closed in the default model.
- CMP-N-acetylneuraminate + lactoneotetraosylceramide => CMP + H+ + sialyl-3-paragloboside in the Golgi apparatus. MAR08325 (EC 2.4.99.10), encoded by ST3GAL6. Closed in the default model.
- GDP-L-fucose + sialyl-3-paragloboside => GDP + H+ + IV3NeuAc,III3Fuc-nLc4Cer in the Golgi apparatus. MAR08326 (EC 2.4.1.-), encoded by FUT9. Closed in the default model.
- CMP-N-acetylneuraminate + sialyl-3-paragloboside => 3,8-LD1 + CMP + H+ in the Golgi apparatus. MAR08327 (EC 2.4.99.-), encoded by ST8SIA5. Closed in the default model.

Genes: FUT1, FUT2, ABO, FUT5, FUT6, FUT3, B3GNT5, B3GALT5, B3GNT3, B3GNT2, FUT9, GCNT2, ST3GAL4, ST3GAL3, ST3GAL6, ST8SIA5

Subsystem: Blood group biosynthesis